One subsystem of Path2Models BMID000000141204, a genome-scale metabolic model of Staphylococcus epidermidis (strain ATCC 35984 / RP62A): 2 reactions and 1 gene.
The model assigns no subsystems; reactions are grouped by the KEGG pathway of their KEGG reaction, so a group may be only a fragment of its pathway. Arrows are two-way because the pipeline did not curate directions.

- 2-oxoglutarate + L-tyrosine zwitterion <-> 3-(4-hydroxyphenyl)pyruvate + L-glutamate in the intracellular. L-tyrosine:2-oxoglutarate aminotransferase (EC 2.6.1.1, 2.6.1.5, 2.6.1.57, 2.6.1.9), encoded by SERP0387.
- H(+) + H2O + dioxygen + L-tyrosine zwitterion <-> H(+) + NH4(+) + 3-(4-hydroxyphenyl)pyruvate + hydrogen peroxide in the intracellular. L-Tyrosine:oxygen oxidoreductase (deaminating) (EC 1.4.3.2), encoded by SERP0387.

Subsystem: Isoquinoline alkaloid biosynthesis